One subsystem of AGORA2 Escherichia coli DEC9B, a genome-scale metabolic model of Escherichia coli DEC9B, version 2.01: 18 reactions and 22 genes.

1. 5-Hydroxy-L-Tryptophan Decarboxy-Lyase, EC 4.1.1.28
   5-hydroxy-L-tryptophan + H+ → CO2 + Serotonin  (cytosol)
   Genes: WP_001005579.1 or BD08_RS02745

2. 5-Hydroxykynurenamine Decarboxy-Lyase, EC 4.1.1.28
   5-hydroxykynurenine + H+ → 5-Hydroxykynurenamine + CO2  (cytosol)
   Genes: BD08_RS02745 or WP_001005579.1

3. Acetyl Coenzyme A C-Acetyltransferase, EC 2.3.1.9
   2 Acetyl-CoA ⇌ Acetoacetyl-CoA + CoA  (cytosol)
   Genes: (WP_000438727.1 or BD08_RS11585 or WP_000531954.1 or BD08_RS03105) or (WP_000656033.1 or BD08_RS03105 or BD08_RS11585 or BD08_RS08525)

4. anthranilate synthase, EC 4.1.3.27
   chorismate + L-glutamine → anthranilate + L-glutamate + H+ + Pyruvate  (cytosol)
   Genes: (BD08_RS17595 and BD08_RS17590) or (BD08_RS22170 or WP_000052197.1)

5. anthranilate phosphoribosyltransferase, EC 2.4.2.18
   anthranilate + 5-Phospho-alpha-D-ribose 1-diphosphate → Diphosphate + N-(5-Phospho-D-ribosyl)anthranilate  (cytosol)
   Genes: BD08_RS17595

6. phosphoribosylanthranilate isomerase, EC 5.3.1.24
   N-(5-Phospho-D-ribosyl)anthranilate ⇌ 1-(2-Carboxyphenylamino)-1-deoxy-D-ribulose 5-phosphate  (cytosol)
   Genes: BD08_RS17600

7. indole-3-glycerol-phosphate synthase, EC 4.1.1.48
   1-(2-Carboxyphenylamino)-1-deoxy-D-ribulose 5-phosphate + H+ → C-(3-Indolyl)-glycerol 3-phosphate + CO2 + H2O  (cytosol)
   Genes: BD08_RS17600

8. tryptophan synthase (indoleglycerol phosphate), EC 4.2.1.20
   C-(3-Indolyl)-glycerol 3-phosphate + L-serine → Glyceraldehyde 3-phosphate + H2O + L-tryptophan  (cytosol)
   Genes: (BD08_RS17610 and BD08_RS17605) or BD08_RS22000

9. (1S,2R)-1-C-(indol-3-yl)glycerol 3-phosphate, EC 4.2.1.20
   C-(3-Indolyl)-glycerol 3-phosphate ⇌ Glyceraldehyde 3-phosphate + Indole  (cytosol)
   Genes: (BD08_RS17605 and BD08_RS17610) or BD08_RS22000

10. tryptophan synthase (indole), EC 4.2.1.122, 4.2.1.20
   Indole + L-serine → H2O + L-tryptophan  (cytosol)
   Genes: (BD08_RS17605 and BD08_RS17610) or BD08_RS22000

11. L-Tryptophan Decarboxy-Lyase, EC 4.1.1.28
   H+ + L-tryptophan → CO2 + Tryptamine  (cytosol)
   Genes: WP_001005579.1 or BD08_RS02745

12. Tryptophan 2-monooxygenase, EC 1.13.12.3
   O2 + L-tryptophan → CO2 + H2O + Indole-3-acetamide  (cytosol)

13. Tryptophanase (L-tryptophan) irreversible
   H2O + L-tryptophan → Indole + Ammonium + Pyruvate  (cytosol)

14. anthranilate synthase 2, EC 4.1.3.27
   chorismate + Ammonium → anthranilate + H2O + H+ + Pyruvate  (cytosol)
   Genes: (BD08_RS17595 and BD08_RS17590) or (WP_000052197.1 or BD08_RS22170)

15. 5-(2-Formylethyl)-4,6-dihydroxypicolinate: NADP+ Oxidoreductase
   5-(beta-Formylethyl)-4,6-dihydroxypicolinate + H2O + NADP+ ⇌ 5-(beta-Carboxyethyl)-4,6-dihydroxypicolinate + 2 H+ + NADPH  (cytosol)
   Genes: BD08_RS05445 or WP_001289165.1 or WP_000799956.1

16. 5-(2-Formylethyl)-4,6-dihydroxypicolinate: NAD+ Oxidoreductase
   5-(beta-Formylethyl)-4,6-dihydroxypicolinate + H2O + NAD+ ⇌ 5-(beta-Carboxyethyl)-4,6-dihydroxypicolinate + 2 H+ + NADH  (cytosol)
   Genes: BD08_RS05445 or WP_001289165.1 or WP_000799956.1

17. Catalase, EC 1.11.1.6
   2 3-hydroxyanthranilate + 4 O2 → Cinnavalininate + 2 Hydrogen peroxide + 4 H+ + 2 superoxide  (cytosol)
   Genes: BD08_RS15175 or BD08_RS02815

18. Picolinic Acid Decarboxylase, EC 4.1.1.45
   cis,cis-2-amino-3-(3-oxoprop-1-enyl)but-2-enedioate + H+ → 2-aminomuconate 6-semialdehyde(1-) + CO2  (cytosol)
   Genes: WP_001265681.1

Genes: WP_001005579.1, BD08_RS02745, WP_000438727.1, BD08_RS11585, WP_000531954.1, BD08_RS03105, WP_000656033.1, BD08_RS08525, BD08_RS17595, BD08_RS17590, BD08_RS22170, WP_000052197.1, BD08_RS05445, WP_001289165.1, WP_000799956.1, BD08_RS15175, BD08_RS02815, BD08_RS17600, WP_001265681.1, BD08_RS17610, BD08_RS17605, BD08_RS22000

Subsystem: Tryptophan metabolism